Butanoate metabolism in an organism or community that the file does not name
Subsystem of P3_A7 (Mvgnu/glyclact), a genome-scale metabolic model of an organism or community that the file does not name. It holds 9 reactions and 5 genes.
The model file names no subsystems; reactions are grouped by the subsystem or pathway that their identifiers have in BiGG, VMH, KEGG or MetaCyc, so a group may be only a fragment of its pathway.

reaction | equation | compartment | EC | gene rule | PMID
AAAN | Acetaldehyde + Acetyl-CoA + H+ + NADH <=> S-acetoin + CoA + NAD+ | cytosol | - | - | -
R R  butanediol dehydrogenase | R R 2 3 Butanediol + NAD+ <=> R Acetoin + H+ + NADH | cytosol | 1.1.1.4 | CINDAOLP_00168 | -
Acetoin dehydrogenase | R Acetoin + NAD+ => Diacetyl + H+ + NADH | cytosol | 1.1.1.303 | CINDAOLP_00167 or CINDAOLP_00423 | -
ACTD_1 | Diacetyl + NADH + H+ => R Acetoin + NAD+ | cytosol | - | CINDAOLP_01695 | -
Acetoin dehydrogenase | R Acetoin + NADP+ => Diacetyl + H+ + NADPH | cytosol | - | CINDAOLP_00423 | -
SAOR | Diacetyl + NADH + H+ => S-acetoin + NAD+ | cytosol | - | CINDAOLP_01695 | -
Butanol synthase | Butanal + H+ + NADH <=> 1-Butanol + NAD+ | cytosol | 1.1.1.- | CINDAOLP_00423 or CINDAOLP_01033 | -
Butanol synthase (NADPH) | Butanal + H+ + NADPH => 1-Butanol + NADP+ | cytosol | 1.1.1.-, 1.1.1.1, 1.1.1.188, 1.1.1.2, 1.1.1.21 | - | -
HCO3 equilibration reaction | CO2 + H2O <=> H+ + Bicarbonate | cytosol | 4.2.1.1 | none (spontaneous) | -